Lactobacillus paracasei N1115 (Tjmoutinho/Lactobacillus): Glutathione metabolism
Organism: Lacticaseibacillus paracasei N1115
5 reactions and 6 genes.
The model file names no subsystems; reactions are grouped by the subsystem or pathway that their identifiers have in BiGG, VMH, KEGG or MetaCyc, so a group may be only a fragment of its pathway.

reaction | equation | compartment | EC | gene rule | PMID
rxn00650_c: L-cysteinylglycine dipeptidase | H2O + Cys-Gly <-> Glycine + L-Cysteine | cytosol | 3.4.11.1, 3.4.11.2, 3.4.11.23 | 1446494_._3_._peg_._1694 or (1446494_._3_._peg_._1123 or 1446494_._3_._peg_._156) | -
rxn00646_c: L-Glutamate:L-cysteine gamma-ligase (ADP-forming) | ATP + L-Glutamate + L-Cysteine -> ADP + Phosphate + H+ + gamma-Glutamylcysteine | cytosol | 6.3.2.2 | 1446494_._3_._peg_._1582 | -
rxn00350_c: glutathione gamma-glutamylaminopeptidase | L-Glutamate + Cys-Gly -> H2O + GSH | cytosol | 2.3.2.2, 3.4.19.13 | - | -
rxn00205_c: Glutathione:hydrogen-peroxide oxidoreductase | H2O2 + 2 GSH -> 2 H2O + Oxidized glutathione | cytosol | 1.11.1.9 | 1446494_._3_._peg_._1902 or 1446494_._3_._peg_._1902 | -
rxn06060_c: Thiosulfate:thiol sulfurtransferase | 2 GSH + H2S2O3 <-> H+ + Sulfite + Oxidized glutathione + H2S | cytosol | 2.8.1.3 | 1446494_._3_._peg_._1479 | -